Glycolysis / Gluconeogenesis - Paenibacillus sp. S25
KEGG pathway pasb00010
Organism: Paenibacillus sp. S25 (Prokaryotes > Bacteria > Bacilli > Paenibacillus)
Projected from a reference pathway through KEGG orthologs, so not all of it need apply to this organism.
Only part of this genome's gene assignments is listed here.
Class: Metabolism > Carbohydrate metabolism

Glycolysis is the process of converting glucose into pyruvate and generating small amounts of ATP (energy) and NADH (reducing power). It is a central pathway that produces important precursor metabolites: six-carbon compounds of glucose-6P and fructose-6P and three-carbon compounds of glycerone-P, glyceraldehyde-3P, glycerate-3P, phosphoenolpyruvate, and pyruvate. Acetyl-CoA, another important precursor metabolite, is produced by oxidative decarboxylation of pyruvate. When the enzyme genes of this pathway are examined in completely sequenced genomes, the reaction steps of three-carbon compounds from glycerone-P to pyruvate form a conserved core module, which is found in almost all organisms and which sometimes contains operon structures in bacterial genomes. Gluconeogenesis is a synthesis pathway of glucose from noncarbohydrate precursors. It is essentially a reversal of glycolysis with minor variations of alternative paths.

Glycolysis, core module involving three-carbon compounds (module M00002, partly present):
1) Glycerone phosphate <=> D-Glyceraldehyde 3-phosphate. D-Glyceraldehyde 3-phosphate <=> Glycerone phosphate (R01015, EC 5.3.1.1). Catalysed by triosephosphate isomerase (TIM): tpiA (KAI37_00195).
2) D-Glyceraldehyde 3-phosphate <=> 3-Phospho-D-glyceroyl phosphate. D-Glyceraldehyde 3-phosphate + Orthophosphate + NAD+ <=> 3-Phospho-D-glyceroyl phosphate + NADH + H+ (R01061, EC 1.2.1.12). Catalysed by glyceraldehyde 3-phosphate dehydrogenase (phosphorylating): gap (KAI37_00193).
3) 3-Phospho-D-glyceroyl phosphate <=> 3-Phospho-D-glycerate. ATP + 3-Phospho-D-glycerate <=> ADP + 3-Phospho-D-glyceroyl phosphate (R01512, EC 2.7.2.3). Catalysed by phosphoglycerate kinase: pgk (KAI37_00194).
4) 3-Phospho-D-glycerate <=> 2-Phospho-D-glycerate. Reaction R01518.
5) 2-Phospho-D-glycerate <=> Phosphoenolpyruvate. Reaction R00658.
6) Phosphoenolpyruvate => Pyruvate. ATP + Pyruvate <=> ADP + Phosphoenolpyruvate (R00200, EC 2.7.1.40). Catalysed by pyruvate kinase: pyk_1 (KAI37_00306), pyk_2 (KAI37_01593).

Further reactions:
* Pyruvate + Thiamin diphosphate => 2-(alpha-Hydroxyethyl)thiamine diphosphate. Pyruvate + Thiamin diphosphate <=> 2-(alpha-Hydroxyethyl)thiamine diphosphate + CO2 (R00014, EC 1.2.4.1). Catalysed by pyruvate dehydrogenase E1 component subunit beta: pdhB (KAI37_02725).
* 2-(alpha-Hydroxyethyl)thiamine diphosphate + Enzyme N6-(lipoyl)lysine <=> [Dihydrolipoyllysine-residue acetyltransferase] S-acetyldihydrolipoyllysine + Thiamin diphosphate (R03270, EC 1.2.4.1). Catalysed by pyruvate dehydrogenase E1 component subunit beta: pdhB.
* alpha-D-Glucose <=> beta-D-Glucose (R01602, EC 5.1.3.3). Catalysed by aldose 1-epimerase: galM_1 (KAI37_02635).
* Acetate => Acetyl-CoA. ATP + Acetate + CoA <=> AMP + Diphosphate + Acetyl-CoA (R00235, EC 6.2.1.1). Catalysed by acetyl-CoA synthetase: acsA_1 (KAI37_02429), acsA_2 (KAI37_03320).
* Ethanol <=> Acetaldehyde. Ethanol + NAD+ <=> Acetaldehyde + NADH + H+ (R00754, EC 1.1.1.1). Catalysed by acetaldehyde dehydrogenase / alcohol dehydrogenase: adhE (KAI37_03246).
* D-Glucose 1-phosphate <=> alpha-D-Glucose 6-phosphate (R00959, EC 5.4.2.2). Catalysed by phosphoglucomutase: pgcA (KAI37_04794).
* D-Glucose => alpha-D-Glucose 6-phosphate. Protein N(pi)-phospho-L-histidine + D-Glucose <=> Protein histidine + alpha-D-Glucose 6-phosphate (R02738, EC 2.7.1.199). Catalysed by glucose PTS system EIICBA or EIICB component: gamP_1 (KAI37_03328), ptsG_2 (KAI37_03925).
* Salicin 6-phosphate => beta-D-Glucose 6-phosphate. Salicin 6-phosphate + H2O <=> Salicyl alcohol + beta-D-Glucose 6-phosphate (R05134, EC 3.2.1.86). Catalysed by 6-phospho-beta-glucosidase: licH (KAI37_04092).
* Arbutin 6-phosphate => beta-D-Glucose 6-phosphate. Arbutin 6-phosphate + H2O <=> Hydroquinone + beta-D-Glucose 6-phosphate (R05133, EC 3.2.1.86). Catalysed by 6-phospho-beta-glucosidase: licH.
